Terpenoid backbone biosynthesis in Lactobacillus reuteri F275 JCM 1112
Subsystem of AGORA2 Lactobacillus reuteri F275 JCM 1112, a genome-scale metabolic model of Lactobacillus reuteri F275 JCM 1112, version 2.01. It holds 5 reactions and 3 genes.
Reactions are grouped by the subsystem they have in other AGORA2 strains.

reaction | equation | compartment | EC | gene rule | PMID
4-(cytidine 5-diphospho)-2-C-methyl-D-erythritol kinase | 4-(cytidine 5-diphospho)-2-C-methyl-D-erythritol + ATP => 2-phospho-4-(cytidine 5-diphospho)-2-C-methyl-D-erythritol + ADP + H+ | cytoplasm | 2.7.1.148 | 557433.3.peg.221 | -
1-deoxy-D-xylulose 5-phosphate synthase | Glyceraldehyde 3-phosphate + H+ + Pyruvate => CO2 + 1-deoxy-D-xylulose 5-phosphate | cytoplasm | 4.1.3.37 | 557433.3.peg.973 | -
geranylgeranyltranstransferase | 2-trans,6-trans,10-trans-geranylgeranyl diphosphate(3-) + Isopentenyl diphosphate => all-trans-Pentaprenyl diphosphate + Diphosphate | cytoplasm | 2.5.1.81 | 557433.3.peg.1129 | -
trans-pentaprenyltranstransferase | Isopentenyl diphosphate + all-trans-Pentaprenyl diphosphate => all-trans-Hexaprenyl diphosphate + Diphosphate | cytoplasm | 2.5.1.90 | 557433.3.peg.1129 | -
trans-hexaprenyltranstransferase | all-trans-Hexaprenyl diphosphate + Isopentenyl diphosphate => all-trans-Heptaprenyl diphosphate + Diphosphate | cytoplasm | 2.5.1.30 | 557433.3.peg.1129 | -

Genes: 557433.3.peg.221, 557433.3.peg.973, 557433.3.peg.1129